One subsystem of LF82 (PaulineGHG/aucomana), a genome-scale metabolic model of an organism or community that the file does not name: 6 reactions and 6 genes.

- UDP-N-acetyl-α-D-glucosamine + a (3R)-3-hydroxytetradecanoyl-[acp] → UDP-3-O-[(3R)-3-hydroxymyristoyl]-N-acetyl-α-D-glucosamine + a soluble [acyl-carrier protein] in the cytosol. (R)-3-Hydroxytetradecanoly-[acyl-carrier-protein]:UDP-N-acetyl-, encoded by (LF82_1224) or (LF82_1227).
- UDP-3-O-[(3R)-3-hydroxymyristoyl]-N-acetyl-α-D-glucosamine + H2O → UDP-3-O-(3-hydroxymyristoyl)-α-D-glucosamine + acetate in the cytosol. UDP-3-O-acetylglucosamine deacetylase, encoded by LF82_1226.
- a (3R)-3-hydroxytetradecanoyl-[acp] + UDP-3-O-(3-hydroxymyristoyl)-α-D-glucosamine → UDP-2-N,3-O-bis[(3R)-3-hydroxytetradecanoyl]-α-D-glucosamine + a soluble [acyl-carrier protein] + H+ in the cytosol. UDP-3-O-[3-hydroxymyristoyl] glucosamine N-acyltransferase, encoded by LF82_1227.
- lipid X (E. coli) + UDP-2-N,3-O-bis[(3R)-3-hydroxytetradecanoyl]-α-D-glucosamine → H+ + lipid A disaccharide (E. coli) + UDP in the cytosol. Lipid-A-disaccharide synthase, encoded by LF82_1225.
- lipid A disaccharide (E. coli) + ATP → lipid IVA (E. coli) + H+ + ADP in the cytosol. Tetraacyldisaccharide 4'-kinase, encoded by LF82_1229.
- H2O + UDP-2-N,3-O-bis[(3R)-3-hydroxytetradecanoyl]-α-D-glucosamine → 2 H+ + lipid X (E. coli) + UMP in the cytosol. UDP-2,3-diacylglucosamine hydrolase, encoded by LF82_1228.

Genes: LF82_1225, LF82_1228, LF82_1229, LF82_1226, LF82_1227, LF82_1224

Subsystem: lipid IVA biosynthesis